(bigg2-bar)-(iAF692).seqplus (SystemsBioinformatics/cbmpy-metadraft): Threonine and Lysine Metabolism
Organism: an organism or community that the file does not name
12 reactions and 13 genes.

1. Homoserine kinase (HSK), EC 2.7.1.39
   L-Homoserine + ATP -> ADP + H+ + O-Phospho-L-homoserine  (cytosol)

2. Threonine synthase (THRS), EC 4.2.3.1
   H2O + O-Phospho-L-homoserine -> L-Threonine + Phosphate  (cytosol)
   Genes: Mbar_A3541 or Mbar_A2049

3. Threonyl-tRNA synthetase (THRTRS), EC 6.1.1.3
   L-Threonine + TRNA(Thr) + ATP -> Diphosphate + L-Threonyl-tRNA(Thr) + AMP  (cytosol)
   Genes: Mbar_A2945

4. Threonine aldolase (THRAi)
   L-Threonine <-> Acetaldehyde + Glycine  (cytosol)
   Genes: Mbar_A2316

5. Homocitrate synthase (HCITS)
   Acetyl-CoA + H2O + 2-Oxoglutarate -> 2 Hydroxybutane 1 2 4 tricarboxylate + H+ + CoA  (cytosol)
   Genes: Mbar_A2268 or Mbar_A2269

6. Dihydrodipicolinate synthase (DHDPS)
   Pyruvate + L-Aspartate 4-semialdehyde -> 2 H2O + H+ + 2,3-Dihydrodipicolinate  (cytosol)
   Genes: Mbar_A1150

7. Dihydrodipicolinate reductase (NADPH) (DHDPRy), EC 1.3.1.26
   2,3-Dihydrodipicolinate + NADPH + H+ -> NADP+ + 2,3,4,5-Tetrahydrodipicolinate  (cytosol)
   Genes: Mbar_A1151

8. DAPDH
   NADPH + 2,3,4,5-Tetrahydrodipicolinate + Ammonium + 2 H+ -> NADP+ + Meso-2,6-Diaminoheptanedioate  (cytosol)

9. Diaminopimelate decarboxylase (DAPDC), EC 4.1.1.20
   Meso-2,6-Diaminoheptanedioate + H+ -> CO2 + L-Lysine  (cytosol)
   Genes: Mbar_A1641

10. Lysyl-tRNA synthetase (LYSTRS), EC 6.1.1.6
   TRNA(Lys) + ATP + L-Lysine -> Diphosphate + L-Lysine-tRNA (Lys) + AMP  (cytosol)
   Genes: Mbar_A1507 or Mbar_A1667

11. Lysine 2,3-aminomutase (LYSAM), EC 5.4.3.2
   L-Lysine <-> (3S)-3,6-Diaminohexanoate  (cytosol)
   Genes: Mbar_A0670

12. BLAT
   Acetyl-CoA + (3S)-3,6-Diaminohexanoate -> H+ + N-epsilon-acetyl-beta-lysine + CoA  (cytosol)
   Genes: Mbar_A0671